One subsystem of SRR9206389.asm1 (Gibbons-Lab/2021_microbiome_course_data), a genome-scale metabolic model of an organism or community that the file does not name: 21 reactions and 21 genes.
The model file names no subsystems; reactions are grouped by the subsystem or pathway that their identifiers have in BiGG, VMH, KEGG or MetaCyc, so a group may be only a fragment of its pathway.

- L-Alanine + (S)-Methylmalonate semialdehyde ⇌ L-3-Amino-isobutanoate + Pyruvate in the cytosol. L 3 aminoisobutyrate transaminase, encoded by k141_89_65.
- 2-Oxobutanoate + H+ + Pyruvate → (S)-2-Aceto-2-hydroxybutanoate + CO2 in the cytosol. 2-aceto-2-hydroxybutanoate synthase (EC 2.2.1.6), encoded by k141_35_3 or k141_38_123 or k141_53_56 or (k141_38_123 and k141_52_34) or (k141_52_34 and k141_53_56).
- (S)-2-Aceto-2-hydroxybutanoate + H+ + NADPH ⇌ (R)-2,3-Dihydroxy-3-methylpentanoate + NADP+ in the cytosol. Ketol-acid reductoisomerase (2-Acetolactate) (EC 1.1.1.86), encoded by k141_38_127.
- (R)-2,3-Dihydroxy-3-methylpentanoate → (S)-3-Methyl-2-oxopentanoate + H2O in the cytosol. Dihydroxy-acid dehydratase (2,3-dihydroxy-3-methylpentanoate) (EC 4.2.1.9), encoded by k141_38_122.
- 2-Oxoglutarate + L-Isoleucine ⇌ (S)-3-Methyl-2-oxopentanoate + L-Glutamate in the cytosol. Isoleucine transaminase (EC 2.6.1.42), encoded by k141_72_90.
- 2-Oxoglutarate + L-Leucine ⇌ 4-Methyl-2-oxopentanoate + L-Glutamate in the cytosol. Leucine transaminase (EC 2.6.1.42, 2.6.1.6, 2.6.1.67), encoded by k141_72_90.
- 2-Oxoglutarate + L-Valine ⇌ 3-Methyl-2-oxobutanoate + L-Glutamate in the cytosol. Valine transaminase (EC 2.6.1.42, 2.6.1.6), encoded by k141_67_335 or k141_72_90.
- 3-Methyl-2-oxobutanoate + Acetyl-CoA + H2O → 3-Carboxy-3-hydroxy-4-methylpentanoate + CoA + H+ in the cytosol. 2-isopropylmalate synthase (EC 2.3.3.13), encoded by k141_53_2 or k141_53_6.
- 2-Isopropylmaleate + H2O ⇌ 3-Carboxy-3-hydroxy-4-methylpentanoate in the cytosol. 2-isopropylmalate hydratase (EC 4.2.1.33), encoded by k141_53_3 or k141_53_5 or (k141_53_3 and k141_53_5).
- H+ + 2 Pyruvate → (S)-2-Acetolactate + CO2 in the cytosol. Acetolactate synthase (EC 2.2.1.6), encoded by k141_35_3 or k141_38_123 or k141_53_56 or (k141_38_123 and k141_52_34) or (k141_52_34 and k141_53_56).
- (R)-2,3-Dihydroxy-3-methylbutanoate + NADP+ ⇌ (S)-2-Acetolactate + H+ + NADPH in the cytosol. Ketol-acid reductoisomerase (2,3-dihydroxy-3-methylbutanoate) (EC 1.1.1.383, 1.1.1.86), encoded by k141_38_127.
- 2 Isobutyryl-CoA + O2 → 2 2-Methylprop-2-enoyl-CoA + 2 H2O in the cytosol. Acyl CoA dehydrogenase  isobutyryl CoA (EC 1.3.99.2), encoded by k141_53_70.
- (R)-2,3-Dihydroxy-3-methylbutanoate → 3-Methyl-2-oxobutanoate + H2O in the cytosol. Dihydroxy-acid dehydratase (2,3-dihydroxy-3-methylbutanoate) (EC 4.2.1.9), encoded by k141_38_122.
- 2 methylbutyraldehyde + NADH ⇌ H+ + Isobutanol + NAD+ in the cytosol. IBHH, encoded by k141_36_85 or k141_50_155.
- 3-Carboxy-2-hydroxy-4-methylpentanoate + NAD+ → 3-Carboxy-4-methyl-2-oxopentanoate + H+ + NADH in the cytosol. 3-isopropylmalate dehydrogenase (EC 1.1.1.85), encoded by k141_38_131 or k141_53_7.
- 3-Carboxy-4-methyl-2-oxopentanoate + H+ → 4-Methyl-2-oxopentanoate + CO2 in the cytosol. 2-Oxo-4-methyl-3-carboxypentanoate decarboxylation (EC 1.1.1.85), encoded by k141_38_131 or k141_53_7 (can also be spontaneous).
- 3-Carboxy-2-hydroxy-4-methylpentanoate ⇌ 2-Isopropylmaleate + H2O in the cytosol. 3-isopropylmalate dehydratase (EC 4.2.1.33), encoded by k141_53_3 or k141_53_5 or (k141_53_3 and k141_53_5).
- 3-Methylbutanoic acid + ATP + CoA → AMP + Isovaleryl-CoA + Diphosphate in the cytosol. Isovaleryl CoA synthetase, encoded by k141_93_53.
- FAD + 2-methylbutanoyl-CoA → Trans-2-Methylbut-2-enoyl-CoA + FADH2 + 4 H+ in the cytosol. MB2CFO, encoded by k141_53_70.
- L-Threonine → 2-Oxobutanoate + Ammonium in the cytosol. L-threonine deaminase (EC 4.3.1.19), encoded by k141_33_207 or k141_38_123 or k141_52_81.
- 2-Oxobutanoate + Hydroxy ethyl Thiamin diphosphate → (S)-2-Aceto-2-hydroxybutanoate + Thiamine diphosphate in the cytosol. Isoleucine biosynthesi step i, encoded by k141_38_123.

Subsystem: Valine, leucine, and isoleucine metabolism